NAD metabolism in Aliivibrio salmonicida
Subsystem of Aliivibrio_salmonicida_A_A32_bc76_testmultiplegenomes (TheMEMOLab/SalmonMicrobialGenomeAtlas_SMGA), a genome-scale metabolic model of Aliivibrio salmonicida. It holds 18 reactions and 21 genes.

- L-aspartate + H2O + O2 -> Hydrogen peroxide + Ammonium + Oxaloacetate in the cytosol. L-aspartate oxidase (EC 1.4.3.16, 1.4.3.2), encoded by Aliivibrio_salmonicida_A_A32_bc76__testmultiplegenomes.RAST.CDS.2367.
- L-aspartate + Fumarate -> H+ + Iminoaspartate + Succinate in the cytosol. L-aspartate oxidase (EC 1.5.99), no gene assigned.
- Dihydroxyacetone phosphate + Iminoaspartate -> 2 H2O + phosphate + quinolinate(2-) in the cytosol. quinolinate synthase (EC 2.5.1.72), encoded by Aliivibrio_salmonicida_A_A32_bc76__testmultiplegenomes.RAST.CDS.1834.
- 2 H+ + 5-Phospho-alpha-D-ribose 1-diphosphate + quinolinate(2-) -> CO2 + Nicotinate D-ribonucleotide + Diphosphate in the cytosol. Nicotinate-Nucleotide Diphosphorylase (Carboxylating) (EC 2.4.2.19), encoded by Aliivibrio_salmonicida_A_A32_bc76__testmultiplegenomes.RAST.CDS.2455.
- ATP + H+ + Nicotinate D-ribonucleotide -> Deamino-NAD+ + Diphosphate in the cytosol. Nicotinate-Nucleotide Adenylyltransferase (EC 2.7.7.1, 2.7.7.18), encoded by Aliivibrio_salmonicida_A_A32_bc76__testmultiplegenomes.RAST.CDS.3264.
- ATP + Deamino-NAD+ + Ammonium -> AMP + H+ + NAD+ + Diphosphate in the cytosol. NAD synthase (nh3) (EC 6.3.1.5, 6.3.5.1), encoded by Aliivibrio_salmonicida_A_A32_bc76__testmultiplegenomes.RAST.CDS.3265.
- 5,6-Dimethylbenzimidazole + Nicotinate D-ribonucleotide -> N1-(5-Phospho-alpha-D-ribosyl)-5,6-dimethylbenzimidazole + H+ + Nicotinate in the cytosol. Nicotinate-nucleotide dimethylbenzimidazole phosphoribosyltransferase (EC 2.4.2.21), no gene assigned.
- H+ + Nicotinate + alpha-D-Ribose 1-phosphate <-> Nicotinate D-ribonucleoside + phosphate in the cytosol. nucleotide phosphatase (EC 2.4.2.1), encoded by Aliivibrio_salmonicida_A_A32_bc76__testmultiplegenomes.RAST.CDS.3539 or Aliivibrio_salmonicida_A_A32_bc76__testmultiplegenomes.RAST.CDS.506.
- H2O + Nicotinate D-ribonucleotide -> Nicotinate D-ribonucleoside + phosphate in the cytosol. Nicotinate D-Ribonucleotide Phosphohydrolase (EC 3.1.3.-, 3.1.3.5), encoded by Aliivibrio_salmonicida_A_A32_bc76__testmultiplegenomes.RAST.CDS.2343 or (Aliivibrio_salmonicida_A_A32_bc76__testmultiplegenomes.RAST.CDS.1097 or Aliivibrio_salmonicida_A_A32_bc76__testmultiplegenomes.RAST.CDS.1096 or Aliivibrio_salmonicida_A_A32_bc76__testmultiplegenomes.RAST.CDS.3546 or Aliivibrio_salmonicida_A_A32_bc76__testmultiplegenomes.RAST.CDS.787) or (Aliivibrio_salmonicida_A_A32_bc76__testmultiplegenomes.RAST.CDS.2343 or Aliivibrio_salmonicida_A_A32_bc76__testmultiplegenomes.RAST.CDS.45).
- H2O + NMN <-> Ammonium + Nicotinate D-ribonucleotide in the cytosol. Nicotinamide-D-Ribonucleotide Amidohydrolase, encoded by Aliivibrio_salmonicida_A_A32_bc76__testmultiplegenomes.RAST.CDS.518.
- L-aspartate + O2 -> Hydrogen peroxide + H+ + Iminoaspartate in the cytosol. L-aspartate oxidase (EC 1.4.3.16), encoded by Aliivibrio_salmonicida_A_A32_bc76__testmultiplegenomes.RAST.CDS.2367.
- H2O + NAD+ -> AMP + 2 H+ + NMN in the cytosol. NAD diphosphatase (EC 3.6.1.22, 3.6.1.9), encoded by Aliivibrio_salmonicida_A_A32_bc76__testmultiplegenomes.RAST.CDS.2664 or Aliivibrio_salmonicida_A_A32_bc76__testmultiplegenomes.RAST.CDS.2663.
- ATP + H+ + NMN -> NAD+ + Diphosphate in the cytosol. nicotinamide-nucleotide adenylyltransferase (EC 2.7.7.1, 2.7.7.18), encoded by Aliivibrio_salmonicida_A_A32_bc76__testmultiplegenomes.RAST.CDS.3264.
- ATP + NAD+ -> ADP + H+ + NADP+ in the cytosol. NAD Kinase (EC 2.7.1.23), encoded by Aliivibrio_salmonicida_A_A32_bc76__testmultiplegenomes.RAST.CDS.2296.
- dTTP + NAD+ -> dTDP + H+ + NADP+ in the cytosol. NAD kinase (dTTP) (EC 2.7.1.23), encoded by Aliivibrio_salmonicida_A_A32_bc76__testmultiplegenomes.RAST.CDS.2296.
- phosphate + N-Ribosylnicotinamide <-> H+ + Nicotinamide + alpha-D-Ribose 1-phosphate in the cytosol. Purine-Nucleoside Phosphorylase (EC 2.4.2, 2.4.2.1), encoded by (Aliivibrio_salmonicida_A_A32_bc76__testmultiplegenomes.RAST.CDS.3539 or Aliivibrio_salmonicida_A_A32_bc76__testmultiplegenomes.RAST.CDS.506) or Aliivibrio_salmonicida_A_A32_bc76__testmultiplegenomes.RAST.CDS.1509.
- NAD+ + NADPH <-> NADH + NADP+ in the cytosol. NAD(P) transhydrogenase (B-specific), encoded by Aliivibrio_salmonicida_A_A32_bc76__testmultiplegenomes.RAST.CDS.3249 or Aliivibrio_salmonicida_A_A32_bc76__testmultiplegenomes.RAST.CDS.2698 or Aliivibrio_salmonicida_A_A32_bc76__testmultiplegenomes.RAST.CDS.3249 or Aliivibrio_salmonicida_A_A32_bc76__testmultiplegenomes.RAST.CDS.3248.
- 2 H+ [extracellular space] + NADH [cytosol] + NADP+ [cytosol] -> 2 H+ [cytosol] + NAD+ [cytosol] + NADPH [cytosol]. NAD(P) transhydrogenase (EC 1.6.1.1), encoded by Aliivibrio_salmonicida_A_A32_bc76__testmultiplegenomes.RAST.CDS.3249 or Aliivibrio_salmonicida_A_A32_bc76__testmultiplegenomes.RAST.CDS.3248 or Aliivibrio_salmonicida_A_A32_bc76__testmultiplegenomes.RAST.CDS.3249 or Aliivibrio_salmonicida_A_A32_bc76__testmultiplegenomes.RAST.CDS.2698.

Genes: Aliivibrio_salmonicida_A_A32_bc76__testmultiplegenomes.RAST.CDS.2367, Aliivibrio_salmonicida_A_A32_bc76__testmultiplegenomes.RAST.CDS.2664, Aliivibrio_salmonicida_A_A32_bc76__testmultiplegenomes.RAST.CDS.2663, Aliivibrio_salmonicida_A_A32_bc76__testmultiplegenomes.RAST.CDS.2296, Aliivibrio_salmonicida_A_A32_bc76__testmultiplegenomes.RAST.CDS.3265, Aliivibrio_salmonicida_A_A32_bc76__testmultiplegenomes.RAST.CDS.3264, Aliivibrio_salmonicida_A_A32_bc76__testmultiplegenomes.RAST.CDS.2455, Aliivibrio_salmonicida_A_A32_bc76__testmultiplegenomes.RAST.CDS.3539, Aliivibrio_salmonicida_A_A32_bc76__testmultiplegenomes.RAST.CDS.506, Aliivibrio_salmonicida_A_A32_bc76__testmultiplegenomes.RAST.CDS.2343, Aliivibrio_salmonicida_A_A32_bc76__testmultiplegenomes.RAST.CDS.1097, Aliivibrio_salmonicida_A_A32_bc76__testmultiplegenomes.RAST.CDS.1096, Aliivibrio_salmonicida_A_A32_bc76__testmultiplegenomes.RAST.CDS.3546, Aliivibrio_salmonicida_A_A32_bc76__testmultiplegenomes.RAST.CDS.787, Aliivibrio_salmonicida_A_A32_bc76__testmultiplegenomes.RAST.CDS.45, Aliivibrio_salmonicida_A_A32_bc76__testmultiplegenomes.RAST.CDS.1509, Aliivibrio_salmonicida_A_A32_bc76__testmultiplegenomes.RAST.CDS.1834, Aliivibrio_salmonicida_A_A32_bc76__testmultiplegenomes.RAST.CDS.3249, Aliivibrio_salmonicida_A_A32_bc76__testmultiplegenomes.RAST.CDS.2698, Aliivibrio_salmonicida_A_A32_bc76__testmultiplegenomes.RAST.CDS.3248, Aliivibrio_salmonicida_A_A32_bc76__testmultiplegenomes.RAST.CDS.518